# Cardiolipin Biosynthesis CL(a-13:0/18:2(9Z,11Z)/i-15:0/i-18:0) (SMP0043495, PW044399)

Organism: Homo sapiens
Category: Disease

## Description
Cardiolipin (CL) is an important component of the inner mitochondrial membrane where it constitutes about 20% of the total lipid composition. It is essential for the optimal function of numerous enzymes that are involved in mitochondrial energy metabolism. (Wikipedia) Cardiolipin biosynthesis occurs mainly in the mitochondria, but there also exists an alternative synthesis route for CDP-diacylglycerol that takes place in the endoplasmic reticulum. This second route may supplement this pathway. All membrane-localized enzymes are coloured dark green in the image. First, dihydroxyacetone phosphate (or glycerone phosphate) from glycolysis is used by the cytosolic enzyme glycerol-3-phosphate dehydrogenase [NAD(+)] to synthesize sn-glycerol 3-phosphate. Second, the mitochondrial outer membrane enzyme glycerol-3-phosphate acyltransferase esterifies an acyl-group to the sn-1 position of sn-glycerol 3-phosphate to form 1-acyl-sn-glycerol 3-phosphate (lysophosphatidic acid or LPA). Third, the enzyme 1-acyl-sn-glycerol-3-phosphate acyltransferase converts LPA into phosphatidic acid (PA or 1,2-diacyl-sn-glycerol 3-phosphate) by esterifying an acyl-group to the sn-2 position of the glycerol backbone. PA is then transferred to the inner mitochondrial membrane to continue cardiolipin synthesis. Fourth, magnesium-dependent phosphatidate cytidylyltransferase catalyzes the conversion of PA into CDP-diacylglycerol. Fifth, CDP-diacylglycerol--glycerol-3-phosphate 3-phosphatidyltransferase synthesizes phosphatidylglycerophosphate (PGP). Sixth, phosphatidylglycerophosphatase and protein-tyrosine phosphatase dephosphorylates PGP to form phosphatidylglycerol (PG). Last, cardiolipin synthase catalyzes the synthesis of cardiolipin by transferring a phosphatidyl group from a second CDP-diacylglycerol to PG. It requires a divalent metal cation cofactor. Newly synthesized cardiolipins undergo remodeling, a process carried out by the enzyme tafazzin. A mutated tafazzin gene disrupts this post-synthetic remodeling and causes Barth syndrome (BTHS), an X-linked human disease (PMID: 16973164). BTHS patients seem to lack acyl specificity and consequently, many potential cardiolipin species can exist (PMID: 16226238).

## Reactions and transport
1. NADH + Dihydroxyacetone phosphate + Hydrogen Ion => NAD + Glycerol 3-phosphate; catalyst: Glycerol-3-phosphate dehydrogenase [NAD(+)], cytoplasmic (GPD1)
2. Anteisotridecanoyl-CoA + Glycerol 3-phosphate => Coenzyme A + LPA(a-13:0/0:0); catalyst: Glycerol-3-phosphate acyltransferase 1, mitochondrial (GPAM)
3. LPA(a-13:0/0:0) + (9Z,11Z)-Octadecadienoyl-CoA => Coenzyme A + PA(a-13:0/18:2(9Z,11Z)); catalyst: 1-acyl-sn-glycerol-3-phosphate acyltransferase epsilon (AGPAT5)
4. Cytidine triphosphate + PA(a-13:0/18:2(9Z,11Z)) => CDP-DG(a-13:0/18:2(9Z,11Z)) + Pyrophosphate; catalyst: Phosphatidate cytidylyltransferase 2 (CDS2); EC 2.7.7.41
5. CDP-DG(a-13:0/18:2(9Z,11Z)) + Glycerol 3-phosphate => Cytidine monophosphate + PGP(a-13:0/18:2(9Z,11Z)); catalyst: CDP-diacylglycerol--glycerol-3-phosphate 3-phosphatidyltransferase, mitochondrial (PGS1); EC 2.7.8.5
6. Water + PGP(a-13:0/18:2(9Z,11Z)) => PG(a-13:0/18:2(9Z,11Z)) + Phosphate; catalyst: Phosphatidylglycerophosphatase and protein-tyrosine phosphatase 1 (PTPMT1)
7. CDP-DG(i-15:0/i-18:0) + PG(a-13:0/18:2(9Z,11Z)) => Cytidine monophosphate + CL(a-13:0/18:2(9Z,11Z)/i-15:0/i-18:0); catalyst: Cardiolipin synthase (CRLS1)

## Linked pathways
Glycolysis via Dihydroxyacetone phosphate

## Proteins
Phosphatidate cytidylyltransferase 2 (CDS2, O95674); Cardiolipin synthase (CRLS1, Q9UJA2); CDP-diacylglycerol--glycerol-3-phosphate 3-phosphatidyltransferase, mitochondrial (PGS1, Q32NB8); Glycerol-3-phosphate acyltransferase 1, mitochondrial (GPAM, Q9HCL2); Glycerol-3-phosphate dehydrogenase [NAD(+)], cytoplasmic (GPD1, P21695); Phosphatidylglycerophosphatase and protein-tyrosine phosphatase 1 (PTPMT1, Q8WUK0); 1-acyl-sn-glycerol-3-phosphate acyltransferase epsilon (AGPAT5, Q9NUQ2)

## Metabolites
(9Z,11Z)-Octadecadienoyl-CoA; Anteisotridecanoyl-CoA; CDP-DG(a-13:0/18:2(9Z,11Z)); CDP-DG(i-15:0/i-18:0); CL(a-13:0/18:2(9Z,11Z)/i-15:0/i-18:0); Coenzyme A; Cytidine monophosphate; Cytidine triphosphate; Dihydroxyacetone phosphate; Glycerol 3-phosphate; Hydrogen Ion; LPA(a-13:0/0:0); NAD; NADH; PA(a-13:0/18:2(9Z,11Z)); PG(a-13:0/18:2(9Z,11Z)); PGP(a-13:0/18:2(9Z,11Z)); Phosphate; Pyrophosphate; Water

## References
PMID 16678169, PMID 21173190, PMID 22409430, PMID 18238778, PMID 16460752, PMID 24549054, PMID 7772607, PMID 14702039, PMID 17974005